Ribosome biogenesis in eukaryotes - Streptomyces sp. BRB040
KEGG pathway stbr03008
Organism: Streptomyces sp. BRB040 (Prokaryotes > Bacteria > Actinomycetota > Streptomyces)
Derived from the reference map by orthology, which does not show that the pathway is active here.
Only part of this genome's gene assignments is listed here.
Class: Genetic Information Processing > Translation

Ribosomes are the cellular factories responsible for making proteins. In eukaryotes, ribosome biogenesis involves the production and correct assembly of four rRNAs and about 80 ribosomal proteins. It requires hundreds of factors not present in the mature particle. In the absence of these proteins, ribosome biogenesis is stalled and cell growth is terminated even under optimal growth conditions. The primary pre-rRNA transcript is assembled into the 90S pre-ribosome, which contains both 40S and 60S assembly factors. Within this complex, the pre-rRNA is cleaved. pre-60S ribosomes are subjected to several sequential processing steps in the nucleoplasm involving numerous assembly intermediates before it is exported to the cytoplasm and matured into the 60S ribosomal subunit. The pre-40S ribosome is matured to the small ribosomal subunit in the cytoplasm by cleavage.

Genes
rnc (ABDE16_10040): ribonuclease III [K03685; EC 3.1.26.3]
orn (ABDE16_23200): oligoribonuclease [K13288; EC 3.1.-.-]
